Homologous recombination - Variovorax sp. PAMC26660
KEGG pathway vaz03440
Organism: Variovorax sp. PAMC26660 (Prokaryotes > Bacteria > Betaproteobacteria > Variovorax)
Genes are placed on KEGG's reference pathway by orthology. The organism may not use every step.
Only part of this genome's gene assignments is listed here.
Class: Genetic Information Processing > Replication and repair

Homologous recombination (HR) is essential for the accurate repair of DNA double-strand breaks (DSBs), potentially lethal lesions. HR takes place in the late S-G2 phase of the cell cycle and involves the generation of a single-stranded region of DNA, followed by strand invasion, formation of a Holliday junction, DNA synthesis using the intact strand as a template, branch migration and resolution. It is investigated that RecA/Rad51 family proteins play a central role. The breast cancer susceptibility protein Brca2 and the RecQ helicase BLM (Bloom syndrome mutated) are tumor suppressors that maintain genome integrity, at least in part, through HR.

## Genes
* pnp (H7F35_00095): polyribonucleotide nucleotidyltransferase [K00962; EC 2.7.7.8]
* ruvC (H7F35_16880): crossover junction endodeoxyribonuclease RuvC [K01159; EC 3.1.21.10]
* dnaB (H7F35_23455): replicative DNA helicase [K02314; EC 5.6.2.3]
* H7F35_22840: DNA primase [K02316; EC 2.7.7.101]
* polA (H7F35_20775): DNA polymerase I [K02335; EC 2.7.7.7]
* dnaE (H7F35_33640): DNA polymerase III subunit alpha [K02337; EC 2.7.7.7]
* dnaQ (H7F35_26595): DNA polymerase III subunit epsilon [K02342; EC 2.7.7.7]
* dnaX (H7F35_27415): DNA polymerase III subunit gamma/tau [K02343; EC 2.7.7.7]
* priB (H7F35_23440): primosomal replication protein N [K02686]
* ssb (H7F35_14150): single-strand DNA-binding protein [K03111]
* ruvA (H7F35_07745): Holliday junction branch migration protein RuvA [K03550]
* ruvB (H7F35_07660): holliday junction DNA helicase RuvB [K03551; EC 5.6.2.4]
* recA (H7F35_11090): recombination protein RecA [K03553]
* recX (H7F35_11085): regulatory protein [K03565]
* recO (H7F35_20040): DNA repair protein RecO (recombination protein O) [K03584]
* recN (H7F35_06255): DNA repair protein RecN (Recombination protein N) [K03631]
* recQ (H7F35_12910): ATP-dependent DNA helicase RecQ [K03654; EC 5.6.2.4]
* recG (H7F35_10380): ATP-dependent DNA helicase RecG [K03655; EC 5.6.2.4]
* priA (H7F35_15555): primosomal protein N' (replication factor Y) (superfamily II helicase) [K04066; EC 5.6.2.4]
* recJ (H7F35_18580): single-stranded-DNA-specific exonuclease [K07462; EC 3.1.-.-]
